Terpenoid backbone biosynthesis in Staphylococcus aureus subsp aureus TCH60
Subsystem of AGORA2 Staphylococcus aureus subsp aureus TCH60, a genome-scale metabolic model of Staphylococcus aureus subsp aureus TCH60, version 2.01. It holds 7 reactions and 5 genes.

- 2-trans,6-trans,10-trans-geranylgeranyl diphosphate(3-) + Isopentenyl diphosphate -> all-trans-Pentaprenyl diphosphate + Diphosphate in the cytosol. geranylgeranyltranstransferase (EC 2.5.1.81), encoded by HMPREF0772_RS09295 or HMPREF0772_RS09285.
- Isopentenyl diphosphate + all-trans-Pentaprenyl diphosphate -> all-trans-Hexaprenyl diphosphate + Diphosphate in the cytosol. trans-pentaprenyltranstransferase (EC 2.5.1.90), encoded by HMPREF0772_RS09295 or HMPREF0772_RS09285.
- all-trans-Hexaprenyl diphosphate + Isopentenyl diphosphate -> all-trans-Heptaprenyl diphosphate + Diphosphate in the cytosol. trans-hexaprenyltranstransferase (EC 2.5.1.30), encoded by HMPREF0772_RS09295 and HMPREF0772_RS09285.
- all-trans-Heptaprenyl diphosphate + Isopentenyl diphosphate -> all-trans-Octaprenyl diphosphate + Diphosphate in the cytosol. all-trans-Heptaprenyltransferase (EC 2.5.1.90), no gene assigned.
- 2-C-methyl-D-erythritol 4-phosphate + CTP + proton -> 4-(cytidine 5-diphospho)-2-C-methyl-D-erythritol + Diphosphate in the cytosol. 2-C-methyl-D-erythritol 4-phosphate cytidylyltransferase (EC 2.7.7.60), encoded by HMPREF0772_RS01355 or HMPREF0772_RS01380.
- 4-(cytidine 5-diphospho)-2-C-methyl-D-erythritol + ATP -> 2-phospho-4-(cytidine 5-diphospho)-2-C-methyl-D-erythritol + ADP + proton in the cytosol. 4-(cytidine 5-diphospho)-2-C-methyl-D-erythritol kinase (EC 2.7.1.148), encoded by HMPREF0772_RS00205.
- Farnesyl diphosphate + 4 Isopentenyl diphosphate -> all-trans-Heptaprenyl diphosphate + 4 Diphosphate in the cytosol. prenyl transferase (EC 2.5.1.30), no gene assigned.